iRJ1321_auto (svooss/iSO1949_N_oceanica-GEM): Energy metabolism: Carbon fixation
Organism: an organism or community that the file does not name
9 reactions and 11 genes.

1. phosphoenolpyruvate carboxylase, EC 4.1.1.31
   Water + Carbon dioxide + Phosphoenolpyruvate -> Oxaloacetate + Orthophosphate + Proton  (mitochondrion)
   Genes: Naga_100016g66

2. phosphoribulokinase, EC 2.7.1.19
   Adenosine 5-triphosphate + D-Ribulose 5-phosphate -> Proton + Adenosine 5-diphosphate + D-Ribulose 1,5-bisphosphate  (chloroplast)
   Genes: Naga_100157g10

3. ribulose-bisphosphate carboxylase, EC 4.1.1.39
   Water + Carbon dioxide + D-Ribulose 1,5-bisphosphate -> 2 Proton + 2 D-Glycerate 3-phosphate  (chloroplast)
   Genes: Naga_1Chloroplast16 or Naga_1Chloroplast92

4. Sedoheptulose 1,7-bisphosphate D-glyceraldehyde-3-phosphate-lyase, EC 4.1.2.13
   D-Erythrose 4-phosphate + Dihydroxyacetone phosphate -> D-Sedoheptulose 1,7-bisphosphate  (chloroplast)
   Genes: Naga_100049g16 or Naga_100154g7 or Naga_100119g3

5. sedoheptulose-bisphosphatase, EC 3.1.3.37
   Water + D-Sedoheptulose 1,7-bisphosphate -> Orthophosphate + Sedoheptulose 7-phosphate  (chloroplast)
   Genes: Naga_100113g25 or Naga_100049g1

6. glyceraldehyde-3-phosphate dehydrogenase (nad(p)+) (phosphorylating), EC 1.2.1.59
   Proton + Reduced nicotinamide adenine dinucleotide phosphate + 1,3-Bisphospho-D-glycerate -> Orthophosphate + Nicotinamide adenine dinucleotide phosphate + D-Glyceraldehyde 3-phosphate  (cytoplasm)
   Genes: Naga_100081g16

7. glyceraldehyde-3-phosphate dehydrogenase (nad(p)+) (phosphorylating), EC 1.2.1.59
   Proton + Reduced nicotinamide adenine dinucleotide phosphate + 1,3-Bisphospho-D-glycerate -> Orthophosphate + Nicotinamide adenine dinucleotide phosphate + D-Glyceraldehyde 3-phosphate  (chloroplast)
   Genes: Naga_100081g16

8. phosphoenolpyruvate carboxylase, EC 4.1.1.31
   Water + Carbon dioxide + Phosphoenolpyruvate -> Oxaloacetate + Proton + Orthophosphate  (chloroplast)
   Genes: Naga_100016g66

9. Malate dehydrogenase (nadp+), EC 1.1.1.82
   Oxaloacetate + Proton + Reduced nicotinamide adenine dinucleotide phosphate -> Nicotinamide adenine dinucleotide phosphate + L-Malate  (chloroplast)
   Genes: Naga_100256g6

Genes: Naga_100016g66, Naga_100113g25, Naga_100049g1, Naga_100157g10, Naga_1Chloroplast16, Naga_1Chloroplast92, Naga_100049g16, Naga_100154g7, Naga_100119g3, Naga_100081g16, Naga_100256g6